One subsystem of Path2Models BMID000000142386, a genome-scale metabolic model of Serratia sp. AS13: 19 reactions and 44 genes.
The model assigns no subsystems; reactions are grouped by the KEGG pathway of their KEGG reaction, so a group may be only a fragment of its pathway. Arrows are two-way because the pipeline did not curate directions.

- H(+) + crotonoyl-CoA(4-) + FADH2 <-> H(+) + butanoyl-CoA + FAD in the intracellular. Butanoyl-CoA:oxygen 2-oxidoreductase (EC 1.3.3.6, 1.3.8.1, 1.3.8.7, 1.3.99.-, 1.3.99.2, 1.3.99.3), encoded by SerAS13_0874.
- H(+) + NADH(2-) + butanoyl-CoA <-> butanal + CoA + NAD(+) in the intracellular. butanal:NAD+ oxidoreductase (CoA-acylating) (EC 1.2.1.10, 1.2.1.57), encoded by SerAS13_2736.
- H(+) + NADH(2-) + acetoacetyl-CoA(4-) <-> (S)-3-hydroxybutanoyl-CoA(4-) + NAD(+) in the intracellular. (S)-3-Hydroxybutanoyl-CoA:NAD+ oxidoreductase (EC 1.1.1.157, 1.1.1.211, 1.1.1.35), encoded by SerAS13_0216 or SerAS13_3571 or SerAS13_1780 or SerAS13_3153.
- H2O + crotonoyl-CoA(4-) <-> (S)-3-hydroxybutanoyl-CoA(4-) in the intracellular. (S)-3-Hydroxybutanoyl-CoA hydro-lyase (EC 4.2.1.-, 4.2.1.116, 4.2.1.17, 4.2.1.55), encoded by SerAS13_0216 or SerAS13_1776 or SerAS13_3151 or SerAS13_3571.
- (R)-3-hydroxybutanoyl-CoA(4-) <-> (S)-3-hydroxybutanoyl-CoA(4-) in the intracellular. (S)-3-Hydroxybutanoyl-CoA 3-epimerase (EC 5.1.2.3), encoded by SerAS13_0216 or SerAS13_3571.
- H(+) + acetoacetyl-CoA(4-) + NADPH <-> (S)-3-hydroxybutanoyl-CoA(4-) + NADP(+) in the intracellular. (S)-3-Hydroxybutanoyl-CoA:NADP+ oxidoreductase (EC 1.1.1.157, 1.1.1.35), encoded by SerAS13_1780 or SerAS13_3153 or SerAS13_0216 or SerAS13_3571.
- 2 H(+) + succinate(2-) + NADPH <-> 4-oxobutanoate + H2O + NADP(+) in the intracellular. Succinate-semialdehyde:NADP+ oxidoreductase (EC 1.2.1.16, 1.2.1.79), encoded by SerAS13_1332 or SerAS13_2547 or SerAS13_4414.
- 2 H(+) + NADH(2-) + succinate(2-) <-> 4-oxobutanoate + H2O + NAD(+) in the intracellular. Succinate-semialdehyde:NAD+ oxidoreductase (EC 1.2.1.16, 1.2.1.24), encoded by SerAS13_1332 or SerAS13_2547 or SerAS13_4414.
- H(+) + NADH(2-) + (R)-acetoin <-> (R,R)-butane-2,3-diol + NAD(+) in the intracellular. (R,R)-Butane-2,3-diol:NAD+ oxidoreductase (EC 1.1.1.4), encoded by SerAS13_3302.
- H(+) + NADH(2-) + butane-2,3-dione <-> (R)-acetoin + NAD(+) in the intracellular. (R)-Acetoin:NAD+ oxidoreductase (EC 1.1.1.303, 1.1.1.4, 1.1.1.5), encoded by SerAS13_3302.
- H(+) + 2-acetyllactate <-> CO(2) + (R)-acetoin in the intracellular. 2-Acetolactate carboxy-lyase (EC 4.1.1.5), encoded by SerAS13_3628.
- H(+) + 2 pyruvate <-> CO(2) + 2-acetyllactate in the intracellular. pyruvate:pyruvate acetaldehydetransferase (decarboxylating) (EC 2.2.1.6, 4.1.3.18), encoded by SerAS13_0667 or SerAS13_0668 or SerAS13_0682 or SerAS13_0683 or SerAS13_3493 or SerAS13_3627 or SerAS13_4163 or SerAS13_4853 or SerAS13_4854.
- H(+) + CO(2) + reduced ferredoxin + acetyl-CoA(4-) <-> CoA + oxidized ferredoxin + pyruvate in the intracellular. pyruvate:ferredoxin 2-oxidoreductase (CoA-acetylating) (EC 1.2.7.-, 1.2.7.1), encoded by SerAS13_1674 or SerAS13_2419 or SerAS13_2420 or SerAS13_3303 or SerAS13_3304 or SerAS13_3305 or SerAS13_3306 or SerAS13_4213 or SerAS13_4214 or SerAS13_4215 or SerAS13_4872 or SerAS13_2601.
- CoA + pyruvate <-> acetyl-CoA(4-) + formate in the intracellular. Acetyl-CoA:formate C-acetyltransferase (EC 1.97.1.4, 2.3.1.54), encoded by SerAS13_1674 or SerAS13_2419 or SerAS13_2420 or SerAS13_3303 or SerAS13_3304 or SerAS13_3305 or SerAS13_3306 or SerAS13_4213 or SerAS13_4214 or SerAS13_4215 or SerAS13_4872.
- 4-oxobutanoate + L-alanine zwitterion <-> 4-aminobutanoate + pyruvate in the intracellular. 4-aminobutyrate transaminase (pyruvate dependent) (EC 2.6.1.-, 2.6.1.96), encoded by SerAS13_4415.
- 4-oxobutanoate + L-glutamate <-> 4-aminobutanoate + 2-oxoglutarate in the intracellular. 4-aminobutanoate:2-oxoglutarate aminotransferase (EC 2.6.1.19), encoded by SerAS13_4415.
- H(+) + NADH(2-) + crotonoyl-CoA(4-) <-> butanoyl-CoA + NAD(+) in the intracellular. Butanoyl-CoA:(acceptor) 2,3-oxidoreductase (EC 1.3.1.44, 1.3.8.1, 1.3.99.2), encoded by SerAS13_0874.
- succinate(2-) + Ubiquinone <-> Ubiquinol + fumarate(2-) in the intracellular. Succinate:ubiquinone oxidoreductase (EC 1.3.5.1), encoded by SerAS13_0355 or SerAS13_0356 or SerAS13_0357 or SerAS13_0358 or SerAS13_1235 or SerAS13_1236 or SerAS13_1237 or SerAS13_1238.
- fumarate(2-) <-> maleate(2-) in the intracellular. Maleate cis-trans-isomerase (EC 5.2.1.1), encoded by SerAS13_2267.

Subsystem: Butanoate metabolism